Glycerolipid metabolism in an organism or community that the file does not name
Subsystem of Enterobacter_6 (cgj-tang/MAMBO_MCMC_run), a genome-scale metabolic model of an organism or community that the file does not name. It holds 4 reactions and 9 genes.
The model file names no subsystems; reactions are grouped by the subsystem or pathway that their identifiers have in BiGG, VMH, KEGG or MetaCyc, so a group may be only a fragment of its pathway.

- NAD + Glycerol ⇌ NADH + H+ + Glycerone in the cytosol_0. Glycerol:NAD+ oxidoreductase (EC 1.1.1.6), encoded by (kb|g.3092.peg.4281) or (kb|g.3092.peg.2247).
- ATP + Glycerone ⇌ ADP + Glycerone-phosphate in the cytosol_0. ATP:glycerone phosphotransferase (EC 2.7.1.29), encoded by kb|g.3092.peg.4347.
- NAD + Glycerol ⇌ NADH + H+ + D-Glyceraldehyde in the cytosol_0. Glycerol:NAD+ oxidoreductase (EC 1.1.1.-, 1.1.1.1, 1.1.1.21), encoded by (kb|g.3092.peg.1782) or (kb|g.3092.peg.1142) or (kb|g.3092.peg.239) or (kb|g.3092.peg.4377) or (kb|g.3092.peg.2222).
- ATP + Glycerol ⇌ ADP + Glycerol-3-phosphate in the cytosol_0. ATP:glycerol 3-phosphotransferase (EC 2.7.1.30), encoded by kb|g.3092.peg.4430.

Genes: kb|g.3092.peg.4347, kb|g.3092.peg.4281, kb|g.3092.peg.2247, kb|g.3092.peg.1782, kb|g.3092.peg.1142, kb|g.3092.peg.239, kb|g.3092.peg.4377, kb|g.3092.peg.2222, kb|g.3092.peg.4430